One subsystem of Path2Models BMID000000140391, a genome-scale metabolic model of Hippea maritima (strain ATCC 700847 / DSM 10411 / MH2): 76 reactions and 77 genes.
The model assigns no subsystems; reactions are grouped by the KEGG pathway of their KEGG reaction, so a group may be only a fragment of its pathway. Arrows are two-way because the pipeline did not curate directions.

1. ATP:pyruvate 2-O-phosphotransferase, EC 2.7.1.40
   pyruvate + ATP ⇌ H(+) + ADP + phosphoenolpyruvate  (intracellular)
   Genes: Hipma_0462 or Hipma_1218 or Hipma_0076 or MetaCyc_GHVE_481_MONOMER

2. GTP:pyruvate 2-O-phosphotransferase, EC 2.7.1.40
   H(+) + pyruvate + GTP ⇌ H(+) + GDP(2-) + phosphoenolpyruvate  (intracellular)
   Genes: Hipma_0462 or Hipma_1218

3. 2'-Deoxyguanosine 5'-diphosphate:oxidized-thioredoxin 2'-oxidoreductase, EC 1.17.4.1
   thioredoxin + GDP(2-) ⇌ thioredoxin disulfide + H2O + dGDP  (intracellular)
   Genes: Hipma_0864

4. ATP:dGMP phosphotransferase, EC 2.7.4.12, 2.7.4.8
   dGDP + ADP ⇌ ATP + dGMP(2-)  (intracellular)
   Genes: Hipma_0467

5. 2'-Deoxyguanosine 5'-triphosphate diphosphohydrolase, EC 3.5.4.25, 3.6.1.-, 3.6.1.19, 3.6.1.23, 3.6.1.55, 3.6.1.56
   H2O + dGTP(3-) ⇌ H(+) + diphosphate(3-) + dGMP(2-)  (intracellular)
   Genes: Hipma_0563

6. 5-phosphoribosylamine:diphosphate phospho-alpha-D-ribosyltransferase (glutamate-amidating), EC 2.4.2.14
   H2O + L-glutamine zwitterion + 5-phosphoribosyl diphosphate ⇌ diphosphate(3-) + 5-phosphonato-D-ribosylaminium(1-) + L-glutamate  (intracellular)
   Genes: Hipma_0270 or MetaCyc_GHVE_1643_MONOMER or MetaCyc_GHVE_282_MONOMER

7. Xanthosine-5'-phosphate:L-glutamine amido-ligase (AMP-forming), EC 6.3.4.1, 6.3.5.2
   H2O + 5'-xanthylate(2-) + ATP + L-glutamine zwitterion ⇌ 2 H(+) + diphosphate(3-) + GMP(3-) + AMP + L-glutamate  (intracellular)
   Genes: Hipma_0022 or MetaCyc_GHVE_1543_MONOMER or MetaCyc_GHVE_22_MONOMER

8. 5'-Phosphoribosylformylglycinamide:L-glutamine amido-ligase (ADP-forming), EC 6.3.5.3
   H2O + ATP + L-glutamine zwitterion + N(2)-formyl-N(1)-(5-phospho-D-ribosyl)glycinamide(2-) ⇌ H(+) + 2-(Formamido)-N1-(5-prime-phosphoribosyl)acetamidine + ADP + L-glutamate + phosphate  (intracellular)
   Genes: Hipma_0817 or Hipma_0843 or Hipma_0844 or MetaCyc_GHVE_873_MONOMER or MetaCyc_GHVE_844_MONOMER or MetaCyc_GHVE_874_MONOMER

9. 2-(Formamido)-N1-(5-phosphoribosyl)acetamidine cyclo-ligase (ADP-forming), EC 6.3.3.1
   H(+) + ATP + 2-(Formamido)-N1-(5-prime-phosphoribosyl)acetamidine ⇌ H(+) + 5-amino-1-(5-phosphonato-D-ribosyl)imidazol-3-ium + ADP + phosphate  (intracellular)
   Genes: Hipma_0514 or MetaCyc_GHVE_533_MONOMER

10. 1-(5-phospho-D-ribosyl)-5-amino-4-imidazolecarboxylate carboxy-lyase, EC 4.1.1.21
   2 H(+) + 5-amino-1-(5-phosphonato-D-ribosyl)imidazole-4-carboxylate ⇌ CO(2) + 5-amino-1-(5-phosphonato-D-ribosyl)imidazol-3-ium  (intracellular)
   Genes: MetaCyc_GHVE_786_MONOMER

11. 5-amino-1-(5-phospho-D-ribosyl)imidazole:carbon-dioxide ligase (ADP-forming), EC 6.3.4.18
   2 H(+) + 5-carboxylatoamino-1-(5-O-phosphonato-D-ribosyl)imidazole(3-) + ADP + phosphate ⇌ ATP + 5-amino-1-(5-phosphonato-D-ribosyl)imidazol-3-ium + bicarbonate  (intracellular)

12. ATP:carbamate phosphotransferase, EC 2.7.2.2
   2 H(+) + carbamoyl phosphate(2-) + ADP ⇌ CO(2) + NH4(+) + ATP  (intracellular)

13. Adenine aminohydrolase, EC 3.5.4.2
   H(+) + adenine + H2O ⇌ NH4(+) + hypoxanthine  (intracellular)
   Genes: Hipma_0542 or MetaCyc_GHVE_561_MONOMER

14. Deoxyinosine:orthophosphate ribosyltransferase, EC 2.4.2.1, 2.4.2.4
   hypoxanthine + 2-deoxy-alpha-D-ribose 1-phosphate(2-) ⇌ phosphate + 2'-deoxyinosine  (intracellular)
   Genes: Hipma_1116

15. Deoxyadenosine aminohydrolase, EC 3.5.4.17, 3.5.4.4
   H(+) + H2O + 2'-deoxyadenosine ⇌ NH4(+) + 2'-deoxyinosine  (intracellular)

16. Xanthosine-5'-phosphate:ammonia ligase (AMP-forming), EC 6.3.4.1, 6.3.5.2
   2 H(+) + diphosphate(3-) + GMP(3-) + AMP ⇌ NH4(+) + 5'-xanthylate(2-) + ATP  (intracellular)
   Genes: Hipma_0022 or MetaCyc_GHVE_22_MONOMER

17. Adenosine aminohydrolase, EC 3.5.4.4
   H(+) + H2O + adenosine ⇌ NH4(+) + inosine  (intracellular)

18. inosine:phosphate alpha-D-ribosyltransferase, EC 2.4.2.1, 2.4.2.15, 2.4.2.44
   hypoxanthine + alpha-D-ribose 1-phosphate(2-) ⇌ inosine + phosphate  (intracellular)
   Genes: Hipma_1116

19. IMP:NAD+ oxidoreductase, EC 1.1.1.205
   H(+) + NADH(2-) + 5'-xanthylate(2-) ⇌ IMP(2-) + H2O + NAD(+)  (intracellular)
   Genes: Hipma_0926 or MetaCyc_GHVE_958_MONOMER

20. IMP:L-aspartate ligase (GDP-forming), EC 6.3.4.4
   H(+) + IMP(2-) + L-aspartate(1-) + GTP ⇌ 2 H(+) + GDP(2-) + N(6)-(1,2-dicarboxylatoethyl)-AMP(4-) + phosphate  (intracellular)
   Genes: Hipma_1670 or MetaCyc_GHVE_1728_MONOMER

21. N6-(1,2-dicarboxyethyl)AMP AMP-lyase (fumarate-forming), EC 4.3.2.2
   AMP + fumarate(2-) ⇌ N(6)-(1,2-dicarboxylatoethyl)-AMP(4-)  (intracellular)
   Genes: Hipma_0348 or MetaCyc_GHVE_362_MONOMER

22. ATP:GMP phosphotransferase, EC 2.7.4.8
   H(+) + GMP(3-) + ATP ⇌ GDP(2-) + ADP  (intracellular)
   Genes: Hipma_0467 or MetaCyc_GHVE_486_MONOMER

23. polyribonucleotide:phosphate guanylyltransferase, EC 2.7.7.8
   A 3'-phosphopolynucleotide + phosphate ⇌ GDP(2-) + A 3'-phosphopolynucleotide  (intracellular)
   Genes: Hipma_1674

24. polyribonucleotide:phosphate adenylyltransferase, EC 2.7.7.8
   A 3'-phosphopolynucleotide + phosphate ⇌ A 3'-phosphopolynucleotide + ADP  (intracellular)
   Genes: Hipma_1674

25. ATP:polynucleotide adenylyltransferase, EC 2.7.7.19, 2.7.7.48, 2.7.7.6
   ATP + A 3'-phosphopolynucleotide ⇌ diphosphate(3-) + A 3'-phosphopolynucleotide  (intracellular)
   Genes: Hipma_0468 or Hipma_1349 or Hipma_1383 or Hipma_1384

26. GTP:RNA guanylyltransferase (DNA-directed), EC 2.7.7.48, 2.7.7.6
   A 3'-phosphopolynucleotide + GTP ⇌ diphosphate(3-) + A 3'-phosphopolynucleotide  (intracellular)
   Genes: Hipma_0468 or Hipma_1349 or Hipma_1383 or Hipma_1384

27. Deoxyadenosine 5'-triphosphate:DNA deoxynucleotidyltransferase (DNA-directed), EC 2.7.7.7
   diphosphate(3-) + DNA ⇌ dATP + DNA  (intracellular)
   Genes: Hipma_0003 or Hipma_0041 or Hipma_0594 or Hipma_1228 or Hipma_1402 or Hipma_1677

28. 2'-Deoxyadenosine 5'-triphosphate:oxydized-thioredoxin 2'-oxidoreductase, EC 1.17.4.2
   thioredoxin + ATP ⇌ thioredoxin disulfide + H2O + dATP  (intracellular)
   Genes: Hipma_1143

29. ATP:dADP phosphotransferase, EC 2.7.4.6
   ATP + dADP ⇌ dATP + ADP  (intracellular)
   Genes: Hipma_1218 or Hipma_0462 or MetaCyc_GHVE_1259_MONOMER

30. dATP:pyruvate 2-O-phosphotransferase, EC 2.7.1.40
   pyruvate + dATP ⇌ H(+) + dADP + phosphoenolpyruvate  (intracellular)
   Genes: Hipma_0462 or Hipma_1218

31. 2'-Deoxyadenosine 5'-diphosphate:oxidized-thioredoxin 2'-oxidoreductase, EC 1.17.4.1
   thioredoxin + ADP ⇌ thioredoxin disulfide + H2O + dADP  (intracellular)
   Genes: Hipma_0864 or MetaCyc_GHVE_895_MONOMER

32. ATP:dAMP phosphotransferase, EC 2.7.4.11, 2.7.4.3
   dADP + ADP ⇌ ATP + dAMP  (intracellular)
   Genes: Hipma_1356

33. 2'-Deoxyguanosine 5'-triphosphate:oxydized-thioredoxin 2'-oxidoreductase, EC 1.17.4.2
   thioredoxin + GTP ⇌ thioredoxin disulfide + H2O + dGTP(3-)  (intracellular)
   Genes: Hipma_1143

34. ATP:dGDP phosphotransferase, EC 2.7.4.6
   H(+) + ATP + dGDP ⇌ dGTP(3-) + ADP  (intracellular)
   Genes: Hipma_1218 or Hipma_0462 or MetaCyc_GHVE_1259_MONOMER

35. Deoxyguanosine 5'-triphosphate:DNA deoxynucleotidyltransferase (DNA-directed), EC 2.7.7.7
   diphosphate(3-) + DNA ⇌ dGTP(3-) + DNA  (intracellular)
   Genes: Hipma_0003 or Hipma_0041 or Hipma_0594 or Hipma_1228 or Hipma_1402 or Hipma_1677

36. dGTP triphosphohydrolase, EC 3.1.5.1
   H2O + dGTP(3-) ⇌ H(+) + triphosphate(4-) + 2'-deoxyguanosine  (intracellular)
   Genes: Hipma_0024

37. Deoxyguanosine:orthophosphate ribosyltransferase, EC 2.4.2.1, 2.4.2.4
   guanine + 2-deoxy-alpha-D-ribose 1-phosphate(2-) ⇌ 2'-deoxyguanosine + phosphate  (intracellular)
   Genes: Hipma_1116

38. dGTP:pyruvate 2-O-phosphotransferase, EC 2.7.1.40
   pyruvate + dGTP(3-) ⇌ H(+) + dGDP + phosphoenolpyruvate  (intracellular)
   Genes: Hipma_0462 or Hipma_1218

39. IMP:diphosphate phospho-D-ribosyltransferase, EC 2.4.2.8
   hypoxanthine + 5-phosphoribosyl diphosphate ⇌ diphosphate(3-) + IMP(2-)  (intracellular)
   Genes: Hipma_1537 or MetaCyc_GHVE_1594_MONOMER

40. Inosine 5'-triphosphate pyrophosphohydrolase, EC 3.6.1.-, 3.6.1.19, 3.6.1.8
   H2O + ITP(3-) ⇌ H(+) + diphosphate(3-) + IMP(2-)  (intracellular)
   Genes: Hipma_0563

41. IMP 1,2-hydrolase (decyclizing), EC 2.1.2.3, 3.5.4.10
   IMP(2-) + H2O ⇌ 5-formamido-1-(5-phospho-D-ribosyl)imidazole-4-carboxamide(2-)  (intracellular)
   Genes: Hipma_1058 or MetaCyc_GHVE_1094_MONOMER

42. 10-Formyltetrahydrofolate:5'-phosphoribosyl-5-amino-4-imidazolecarboxamide formyltransferase, EC 2.1.2.3
   10-formyltetrahydrofolate(2-) + 5-amino-1-(5-phospho-D-ribosyl)imidazole-4-carboxamide(2-) ⇌ 5-formamido-1-(5-phospho-D-ribosyl)imidazole-4-carboxamide(2-) + (6S)-5,6,7,8-tetrahydrofolate  (intracellular)
   Genes: Hipma_1058 or Hipma_0515 or MetaCyc_GHVE_1094_MONOMER

43. 5-formaminoimidazole-4-carboxamide-1-beta-D-ribofuranosyl 5'-monophosphate synthetase, EC 6.3.4.-
   ATP + 5-amino-1-(5-phospho-D-ribosyl)imidazole-4-carboxamide(2-) + formate ⇌ 5-formamido-1-(5-phospho-D-ribosyl)imidazole-4-carboxamide(2-) + ADP + phosphate  (intracellular)
   Genes: Hipma_1058

44. 10-Formyltetrahydrofolate:5'-phosphoribosylglycinamide formyltransferase, EC 2.1.2.2
   H(+) + N(2)-formyl-N(1)-(5-phospho-D-ribosyl)glycinamide(2-) + (6S)-5,6,7,8-tetrahydrofolate ⇌ 10-formyltetrahydrofolate(2-) + N(1)-(5-phospho-D-ribosyl)glycinamide(1-)  (intracellular)
   Genes: Hipma_0515 or Hipma_1058 or MetaCyc_GHVE_534_MONOMER

45. 5-Phospho-D-ribosylamine:glycine ligase (ADP-forming), EC 6.3.4.13
   H(+) + N(1)-(5-phospho-D-ribosyl)glycinamide(1-) + ADP + phosphate ⇌ glycine + ATP + 5-phosphonato-D-ribosylaminium(1-)  (intracellular)
   Genes: Hipma_0598 or MetaCyc_GHVE_620_MONOMER

46. 5'-Inosinate phosphoribohydrolase, EC 3.2.2.12
   hypoxanthine + D-ribose 5-phosphate ⇌ IMP(2-) + H2O  (intracellular)
   Genes: Hipma_1537

47. XMP:pyrophosphate phosphoribosyltransferase, EC 2.4.2.22, 2.4.2.8
   9H-xanthine + 5-phosphoribosyl diphosphate ⇌ diphosphate(3-) + 5'-xanthylate(2-)  (intracellular)
   Genes: Hipma_1537

48. GMP:diphosphate 5-phospho-alpha-D-ribosyltransferase, EC 2.4.2.22, 2.4.2.7, 2.4.2.8
   guanine + 5-phosphoribosyl diphosphate ⇌ diphosphate(3-) + GMP(3-)  (intracellular)
   Genes: Hipma_1537

49. GTP diphosphohydrolase (diphosphate-forming), EC 3.5.4.25, 3.6.1.19, 3.6.1.55, 3.6.1.8, 3.6.1.9
   H2O + GTP ⇌ H(+) + diphosphate(3-) + GMP(3-)  (intracellular)
   Genes: Hipma_0563

50. ATP:sulfate adenylyltransferase, EC 2.7.7.4
   H(+) + ATP + sulfate ⇌ diphosphate(3-) + adenosine 5'-phosphosulfate  (intracellular)
   Genes: Hipma_1717 or MetaCyc_GHVE_1774_MONOMER

51. ATP:adenylylsulfate 3'-phosphotransferase, EC 2.7.1.25
   H(+) + 3'-phosphoadenosine-5'-phosphosulfate + ADP ⇌ adenosine 5'-phosphosulfate + ATP  (intracellular)
   Genes: Hipma_0058 or Hipma_0057 or MetaCyc_GHVE_55_MONOMER or MetaCyc_GHVE_58_MONOMER

52. XTP pyrophosphohydrolase, EC 3.6.1.-, 3.6.1.19
   H(+) + diphosphate(3-) + 5'-xanthylate(2-) ⇌ XTP(3-) + H2O  (intracellular)
   Genes: Hipma_0563

53. 2'-Deoxyinosine-5'-triphosphate pyrophosphohydrolase, EC 3.6.1.-, 3.6.1.19
   dITP + H2O ⇌ H(+) + diphosphate(3-) + dIMP  (intracellular)
   Genes: Hipma_0563

54. guanosine-3',5'-bis(diphosphate) 3'-diphosphohydrolase, EC 3.1.7.2
   H(+) + guanosine 3',5'-bis(diphosphate) + H2O ⇌ diphosphate(3-) + GDP(2-)  (intracellular)
   Genes: MetaCyc_GHVE_488_MONOMER

55. ATP:GDP phosphotransferase, EC 2.7.4.6, 2.7.4.8
   H(+) + GTP + ADP ⇌ ATP + GDP(2-)  (intracellular)
   Genes: Hipma_1218 or Hipma_0462 or MetaCyc_GHVE_1259_MONOMER

56. GTP phosphohydrolase, EC 3.6.1.15, 3.6.1.3, 3.6.1.5, 3.6.5.-, 3.6.5.1, 3.6.5.2, 3.6.5.3, 3.6.5.4, 3.6.5.5, 3.6.5.6, 3.6.5.n1
   H(+) + H2O + GTP ⇌ H(+) + GDP(2-) + phosphate  (intracellular)

57. AMP:diphosphate phospho-D-ribosyltransferase, EC 2.4.2.7, 2.4.2.8
   adenine + 5-phosphoribosyl diphosphate ⇌ diphosphate(3-) + AMP  (intracellular)

58. Xanthosine 5'-phosphate phosphohydrolase, EC 3.1.3.5
   H2O + 5'-xanthylate(2-) ⇌ xanthosine + phosphate  (intracellular)

59. Xanthosine:orthophosphate ribosyltransferase, EC 2.4.2.-, 2.4.2.1
   9H-xanthine + alpha-D-ribose 1-phosphate(2-) ⇌ xanthosine + phosphate  (intracellular)
   Genes: Hipma_1116 or MetaCyc_GHVE_1155_MONOMER

60. ATP:D-ribose-5-phosphate diphosphotransferase, EC 2.7.6.1
   H(+) + AMP + 5-phosphoribosyl diphosphate ⇌ ATP + D-ribose 5-phosphate  (intracellular)
   Genes: Hipma_1112 or MetaCyc_GHVE_1150_MONOMER

61. D-Ribose 1,5-phosphomutase, EC 5.4.2.2, 5.4.2.7
   alpha-D-ribose 1-phosphate(2-) ⇌ D-ribose 5-phosphate  (intracellular)
   Genes: Hipma_0824

62. ADP-ribose ribophosphohydrolase, EC 3.6.1.-, 3.6.1.13, 3.6.1.21, 3.6.1.53
   H2O + ADP-D-ribose ⇌ 2 H(+) + AMP + D-ribose 5-phosphate  (intracellular)
   Genes: MetaCyc_GHVE_893_MONOMER

63. 1-(5'-Phosphoribosyl)-5-amino-4-(N-succinocarboxamide)-imidazole AMP-lyase, EC 4.3.2.2
   (2S)-2-[5-amino-1-(5-O-phosphonato-beta-D-ribosyl)imidazole-4-carboxamido]succinate ⇌ 5-amino-1-(5-phospho-D-ribosyl)imidazole-4-carboxamide(2-) + fumarate(2-)  (intracellular)
   Genes: Hipma_0348 or MetaCyc_GHVE_362_MONOMER

64. 1-(5-Phosphoribosyl)-5-amino-4-carboxyimidazole:L-aspartate ligase (ADP-forming), EC 6.3.2.6
   H(+) + (2S)-2-[5-amino-1-(5-O-phosphonato-beta-D-ribosyl)imidazole-4-carboxamido]succinate + ADP + phosphate ⇌ ATP + L-aspartate(1-) + 5-amino-1-(5-phosphonato-D-ribosyl)imidazole-4-carboxylate  (intracellular)
   Genes: Hipma_0842 or MetaCyc_GHVE_872_MONOMER

65. 5-carboxyamino-1-(5-phospho-D-ribosyl)imidazole carboxymutase, EC 5.4.99.18
   5-amino-1-(5-phosphonato-D-ribosyl)imidazole-4-carboxylate ⇌ 5-carboxylatoamino-1-(5-O-phosphonato-D-ribosyl)imidazole(3-)  (intracellular)
   Genes: Hipma_0759 or MetaCyc_GHVE_786_MONOMER

66. ATP:ADP phosphatransferase, EC 2.4.2.12, 2.7.4.6, 3.6.4.10
   ATP + ADP ⇌ ATP + ADP  (intracellular)
   Genes: Hipma_1218 or Hipma_0462

67. ATP:AMP phosphotransferase, EC 2.7.4.3
   AMP + ATP ⇌ 2 ADP  (intracellular)
   Genes: Hipma_1356 or MetaCyc_GHVE_1401_MONOMER

68. ATP:IDP phosphotransferase, EC 2.7.4.6
   H(+) + ATP + IDP ⇌ ITP(3-) + ADP  (intracellular)
   Genes: Hipma_1218

69. Adenosine:phosphate alpha-D-ribosyltransferase, EC 2.4.2.1, 2.4.2.28
   adenosine + phosphate ⇌ adenine + alpha-D-ribose 1-phosphate(2-)  (intracellular)
   Genes: Hipma_1116

70. Deoxyadenosine:orthophosphate ribosyltransferase, EC 2.4.2.1, 2.4.2.4
   adenine + 2-deoxy-alpha-D-ribose 1-phosphate(2-) ⇌ 2'-deoxyadenosine + phosphate  (intracellular)
   Genes: Hipma_1116

71. Adenosine ribohydrolase, EC 3.2.2.1, 3.2.2.7, 3.2.2.8
   H2O + adenosine ⇌ adenine + beta-D-ribose  (intracellular)
   Genes: Hipma_1116

72. guanosine:phosphate alpha-D-ribosyltransferase, EC 2.4.2.1, 2.4.2.15
   guanine + alpha-D-ribose 1-phosphate(2-) ⇌ guanosine + phosphate  (intracellular)
   Genes: Hipma_1116 or MetaCyc_GHVE_1155_MONOMER

73. guanosine 3'-diphosphate 5'-triphosphate 5'-phosphohydrolase, EC 3.6.1.11, 3.6.1.40
   2 H(+) + guanosine 3',5'-bis(diphosphate) + phosphate ⇌ H(+) + guanosine 3'-diphosphate 5'-triphosphate + H2O  (intracellular)
   Genes: Hipma_0896

74. ATP:GTP 3'-diphosphotransferase, EC 2.7.6.5
   H(+) + AMP + guanosine 3'-diphosphate 5'-triphosphate ⇌ ATP + GTP  (intracellular)
   Genes: Hipma_0469 or MetaCyc_GHVE_488_MONOMER

75. ATP:dIDP phosphotransferase, EC 2.7.4.6
   dIDP + ATP ⇌ dITP + ADP  (intracellular)
   Genes: Hipma_1218

76. ATP phosphohydrolase, EC 3.6.3.6
   H2O + ATP ⇌ H(+) + ADP + phosphate  (intracellular)
   Genes: MetaCyc_GHVE_582_MONOMER or MetaCyc_GHVE_566_MONOMER or MetaCyc_GHVE_1378_MONOMER

Subsystem: Purine metabolism